837.134 (emmamglass/reconstructor): Phenylalanine metabolism
Organism: Porphyromonas gingivalis
6 reactions and 10 genes.
The model file names no subsystems; reactions are grouped by the subsystem or pathway that their identifiers have in BiGG, VMH, KEGG or MetaCyc, so a group may be only a fragment of its pathway.
The model names genes by KEGG entries, such as mdv:C5Q96_00430. These are probably homologs, not this organism's own genes.

- Phenylpyruvate + L-Glutamate ⇌ L-Phenylalanine + 2-Oxoglutarate in the cytosol. Phenylalanine Transaminase (EC 2.6.1.1, 2.6.1.5, 2.6.1.57), encoded by mdv:C5Q96_00430 or metz:METMT2_0222.
- 2-Phenylacetamide + H2O + H+ ⇌ NH3 + PACT in the cytosol. 2-phenylacetamide amidohydrolase (EC 3.5.1.4), encoded by lagg:B0E33_10030 or vei:Veis_0353.
- PACT + ATP + CoA → Phenylacetyl-CoA + PPi + AMP + 2 H+ in the cytosol. Phenylacetate-Coa Ligase (EC 6.2.1.30), encoded by dwd:DSCW_47150 or dba:Dbac_1405 or pgi:PG_0111.
- NADPH + O2 + H+ + Phenylacetyl-CoA → 2-(1,2-Epoxy-1,2-dihydrophenyl)acetyl-CoA + H2O + NADP in the cytosol. Phenylacetyl-Coa:Oxygen Oxidoreductase (1,2-Epoxidizing) (EC 1.14.13.149), encoded by rti:DC20_18155.
- (3S)-3-Hydroxyadipyl-CoA + NAD ⇌ 3-Oxoadipyl-CoA + NADH + H+ in the cytosol. 3-Hydroxyadipyl-Coa Dehydrogenase (EC 1.1.1.157, 1.1.1.35), encoded by pgi:PG_1080.
- Caffeoyl-CoA + S-Adenosyl-L-methionine ⇌ Feruloyl-CoA + S-Adenosyl-homocysteine + H+ in the cytosol. Caffeoyl-CoA O-methyltransferase (EC 2.1.1.104), encoded by pgt:PGTDC60_0570.